Amino sugar and nucleotide sugar metabolism in an organism or community that the file does not name
Subsystem of bin27.fa_assembly.RAST.mdl (vicru93/Community-scale-metabolic-modelling-in-AD), a genome-scale metabolic model of an organism or community that the file does not name. It holds 8 reactions and 8 genes.
The model file names no subsystems; reactions are grouped by the subsystem or pathway that their identifiers have in BiGG, VMH, KEGG or MetaCyc, so a group may be only a fragment of its pathway.

1. N-Acetyl-D-glucosamine-6-phosphate amidohydrolase, EC 3.5.1.25
   H2O + N-Acetyl-D-glucosamine 6-phosphate <=> Acetate + D-Glucosamine phosphate  (cytosol)
   Genes: bin27.fa_assembly.RAST.CDS.3067 and bin27.fa_assembly.RAST.CDS.3067_mRNA

2. D-Glucosamine 1-phosphate 1,6-phosphomutase, EC 5.4.2.10
   D-Glucosamine1-phosphate <=> D-Glucosamine phosphate  (cytosol)
   Genes: bin27.fa_assembly.RAST.CDS.510

3. UDP-N-acetylmuramate:NADP+ oxidoreductase, EC 1.1.1.158, 1.3.1.98
   NADP + UDP-MurNAc <=> NADPH + H+ + UDP-N-acetylglucosamine enolpyruvate  (cytosol)
   Genes: (bin27.fa_assembly.RAST.CDS.1823 and bin27.fa_assembly.RAST.CDS.1823_mRNA) or bin27.fa_assembly.RAST.CDS.1823

4. Acetyl-CoA:D-glucosamine-1-phosphate N-acetyltransferase, EC 2.3.1.157
   Acetyl-CoA + D-Glucosamine1-phosphate => CoA + H+ + N-Acetyl-D-glucosamine1-phosphate  (cytosol)
   Genes: bin27.fa_assembly.RAST.CDS.1475

5. UTP:N-acetyl-alpha-D-glucosamine-1-phosphate uridylyltransferase, EC 2.7.7.23
   UTP + N-Acetyl-D-glucosamine1-phosphate => PPi + UDP-N-acetylglucosamine  (cytosol)
   Genes: bin27.fa_assembly.RAST.CDS.1475

6. UDP-N-acetyl-D-glucosamine 2-epimerase, EC 3.2.1.183, 5.1.3.14
   H2O + UDP-N-acetylglucosamine => UDP + N-Acetyl-D-mannosamine  (cytosol)
   Genes: bin27.fa_assembly.RAST.CDS.498 and bin27.fa_assembly.RAST.CDS.498_mRNA

7. UDP-N-acetyl-D-glucosamine 2-epimerase, EC 5.1.3.14
   UDP-N-acetylglucosamine <=> UDP-N-acetyl-D-mannosamine  (cytosol)
   Genes: bin27.fa_assembly.RAST.CDS.498 and bin27.fa_assembly.RAST.CDS.498_mRNA

8. UDP-N-acetyl-D-glucosamine 4-epimerase, EC 5.1.3.7, 5.1.3.2
   UDP-N-acetylglucosamine => UDP-N-acetyl-D-galactosamine  (cytosol)

Genes: bin27.fa_assembly.RAST.CDS.498, bin27.fa_assembly.RAST.CDS.498_mRNA, bin27.fa_assembly.RAST.CDS.3067, bin27.fa_assembly.RAST.CDS.3067_mRNA, bin27.fa_assembly.RAST.CDS.1823, bin27.fa_assembly.RAST.CDS.1823_mRNA, bin27.fa_assembly.RAST.CDS.1475, bin27.fa_assembly.RAST.CDS.510